Path2Models BMID000000140435: Dioxin degradation
Organism: Pseudomonas putida (strain F1 / ATCC 700007)
8 reactions and 35 genes.
The model assigns no subsystems; reactions are grouped by the KEGG pathway of their KEGG reaction, so a group may be only a fragment of its pathway. Arrows are two-way because the pipeline did not curate directions.

- H(+) + (3E)-2-oxohex-3-enedioate <-> CO(2) + 2-Hydroxy-2,4-pentadienoate in the intracellular. 4-Oxalocrotonate carboxy-lyase (EC 4.1.1.77), encoded by Pput_2875 or MetaCyc_GI26_2923_MONOMER or MetaCyc_GI26_2938_MONOMER.
- H2O + 2-Hydroxy-2,4-pentadienoate <-> 4-hydroxy-2-oxopentanoate in the intracellular. R02601 (EC 4.2.1.-, 4.2.1.80), encoded by Pput_2890 or MetaCyc_GI26_2923_MONOMER.
- pyruvate + acetaldehyde <-> 4-hydroxy-2-oxopentanoate in the intracellular. 4-hydroxy-2-oxopentanoate pyruvate-lyase (acetaldehyde-forming) (EC 4.1.3.39), encoded by Pput_2873 or Pput_2888 or MetaCyc_GI26_2921_MONOMER or MetaCyc_GI26_2936_MONOMER.
- H(+) + NADH(2-) + acetyl-CoA(4-) <-> CoA + acetaldehyde + NAD(+) in the intracellular. acetaldehyde:NAD+ oxidoreductase (CoA-acetylating) (EC 1.2.1.10), encoded by Pput_2874 or Pput_2889 or MetaCyc_GI26_599_MONOMER or MetaCyc_GI26_724_MONOMER or MetaCyc_GI26_768_MONOMER or MetaCyc_GI26_1321_MONOMER or MetaCyc_GI26_2091_MONOMER or MetaCyc_GI26_2132_MONOMER or MetaCyc_GI26_2369_MONOMER or MetaCyc_GI26_2449_MONOMER or MetaCyc_GI26_2537_MONOMER or MetaCyc_GI26_2611_MONOMER or MetaCyc_GI26_2952_MONOMER or MetaCyc_GI26_3106_MONOMER or MetaCyc_GI26_3131_MONOMER or MetaCyc_GI26_3149_MONOMER or MetaCyc_GI26_3175_MONOMER or MetaCyc_GI26_3179_MONOMER or MetaCyc_GI26_5087_MONOMER or MetaCyc_GI26_5261_MONOMER or MetaCyc_GI26_5281_MONOMER or MetaCyc_GI26_2922_MONOMER or MetaCyc_GI26_2937_MONOMER.
- H(+) + NADH(2-) + biphenyl + dioxygen <-> (1S,2R)-3-phenylcyclohexa-3,5-diene-1,2-diol + NAD(+) in the intracellular. biphenyl,NADH2:oxygen oxidoreductase (2,3-hydroxylating) (EC 1.14.12.18), encoded by Pput_2878 or Pput_2879 or Pput_2894 or Pput_2899.
- H(+) + biphenyl + dioxygen + NADPH <-> (1S,2R)-3-phenylcyclohexa-3,5-diene-1,2-diol + NADP(+) in the intracellular. biphenyl,NADH:oxygen oxidoreductase (2,3-hydroxylating) (EC 1.14.12.18), encoded by Pput_2878 or Pput_2879 or Pput_2894 or Pput_2899.
- H(+) + dioxygen + NADPH + 4-chlorobiphenyl <-> NADP(+) + (1S,2R)-3-(4-chlorophenyl)cyclohexa-3,5-diene-1,2-diol in the intracellular. R05262 (EC 1.14.12.18), encoded by Pput_2878 or Pput_2879 or Pput_2894 or Pput_2899.
- H(+) + NADH(2-) + dioxygen + 4-chlorobiphenyl <-> (1S,2R)-3-(4-chlorophenyl)cyclohexa-3,5-diene-1,2-diol + NAD(+) in the intracellular. biphenyl,NADH:oxygen oxidoreductase (2,3-hydroxylating) (EC 1.14.12.18), encoded by Pput_2878 or Pput_2879 or Pput_2894 or Pput_2899.

Genes: Pput_2873, Pput_2888, MetaCyc_GI26_2921_MONOMER, MetaCyc_GI26_2936_MONOMER, Pput_2890, MetaCyc_GI26_2923_MONOMER, Pput_2875, MetaCyc_GI26_2938_MONOMER, Pput_2874, Pput_2889, MetaCyc_GI26_599_MONOMER, MetaCyc_GI26_724_MONOMER, MetaCyc_GI26_768_MONOMER, MetaCyc_GI26_1321_MONOMER, MetaCyc_GI26_2091_MONOMER, MetaCyc_GI26_2132_MONOMER, MetaCyc_GI26_2369_MONOMER, MetaCyc_GI26_2449_MONOMER, MetaCyc_GI26_2537_MONOMER, MetaCyc_GI26_2611_MONOMER, MetaCyc_GI26_2952_MONOMER, MetaCyc_GI26_3106_MONOMER, MetaCyc_GI26_3131_MONOMER, MetaCyc_GI26_3149_MONOMER, MetaCyc_GI26_3175_MONOMER, MetaCyc_GI26_3179_MONOMER, MetaCyc_GI26_5087_MONOMER, MetaCyc_GI26_5261_MONOMER, MetaCyc_GI26_5281_MONOMER, MetaCyc_GI26_2922_MONOMER, MetaCyc_GI26_2937_MONOMER, Pput_2878, Pput_2879, Pput_2894, Pput_2899